Tetrahydrobiopterin metabolism in Helicobacter pylori GAM250AFi
Subsystem of AGORA2 Helicobacter pylori GAM250AFi, a genome-scale metabolic model of Helicobacter pylori GAM250AFi, version 2.01. It holds 3 reactions and 2 genes.
Reactions are grouped by the subsystem they have in other AGORA2 strains.

- 6,7-dihydrobiopterin + proton + Nicotinamide adenine dinucleotide - reduced → Nicotinamide adenine dinucleotide + 5,6,7,8-tetrahydrobiopterin in the cytoplasm. 6, 7-Dihydropteridine Reductase (EC 1.5.1.34), encoded by HMPREF1411_RS02380.
- GTP + Water → 7,8-dihydroneopterin 3-triphosphate(4-) + Formate + proton in the cytoplasm. GTP Cyclohydrolase I (EC 3.5.4.16), encoded by 1159039.3.1420_1.peg.
- 6,7-dihydrobiopterin + proton + Nicotinamide adenine dinucleotide phosphate - reduced → Nicotinamide adenine dinucleotide phosphate + 5,6,7,8-tetrahydrobiopterin in the cytoplasm. NADPH:6, 7-Dihydropteridine Oxidoreductase Ec:1.5.1.34, encoded by HMPREF1411_RS02380.

Genes: HMPREF1411_RS02380, 1159039.3.1420_1.peg